Plant polysaccharide degradation in Bacteroides uniformis CL03T12C37
Subsystem of AGORA2 Bacteroides uniformis CL03T12C37, a genome-scale metabolic model of Bacteroides uniformis CL03T12C37, version 2.01. It holds 18 reactions and 19 genes.

1. UDP-apiose:apigenin 7-O-beta-D-glucoside 2-O-beta-D-apiofuranosyltransferase (ABGAFT)
   Apigenin 7-O-beta-D-glucoside + UDP-apiose <=> Apigenin 7-O-[beta-D-apiosyl-(1->2)-beta-D-glucoside] + H+ + UDP  (cytosol)
   Genes: HMPREF1073_RS06185

2. arabinotriose arabinosidase, periplasmatic (ARABASE3epp)
   Arabinotriose + 2 H2O => 3 L-arabinose  (periplasm)

3. Arabinogalactan degradation by beta-galactosidase, endo-arabinofuranosidase and beta-glucuronidase, extracellular/periplasmatic,... <Preview truncated at 128 characters> (ARABINOGALASEepp)
   Larch arabinogalactan + 659 H2O => 92 L-arabinose + 552 D-Galactose + 15 D-glucuronate + 15 H+  (periplasm)

4. ATP:L-arabinose 1-phosphotransferase (ARABPT)
   L-arabinose + ATP <=> ADP + beta-L-Arabinose 1-phosphate  (cytosol)
   Genes: QWU49_RS02265 [WP_005825109.1] or HMPREF1073_RS13090

5. alpha-dextrin endo-1,6-alpha-glucosidase/ pullulanase, periplasmatic (DEXTRAN40epp)
   Dextran 40, 1,6-alpha-D-Glucan + 40 H2O => 40 Maltose  (periplasm)

6. Galactomannan degradation, assumed extracellular, periplasmatic (GALMANNAN_DEGepp)
   Carob galactomannan + 999 H2O => 220 D-Galactose + 780 D-Mannose  (periplasm)

7. Glucomannan degradation, assumed extracellular, periplasmatic (GLCMANNAN_DEGepp)
   Konjac glucomannan + 428 H2O => 286 D-Galactose + 143 D-glucose  (periplasm)

8. Inulin degradation, extracellular, periplasmatic (INULINASEepp)
   25 H2O + Chicory inulin => 25 D-Fructose + Kestopentaose (4 fru, 1 glc inulin-type fructo-oligosaccharide)  (periplasm)

9. Lichenin degradation, assumed extracellular, periplasmatic (LICHN_DEGepp)
   169 H2O + Lichenin from Icelandic moss => 170 D-glucose  (periplasm)

10. Laminarinase (extracellular), periplasmatic (LMNepp)
   14 H2O + laminarin (n=30 repeat units, beta -1,3 glc) => 15 Laminaribiose  (periplasm)

11. laminaribiase (extracellular), periplasmatic (LMN2epp)
   H2O + Laminaribiose => 2 D-glucose  (periplasm)

12. Pectic galactan (potato) diffusion periplasmatic (PECTICGALtex)
   Pectic galactan (potato), gal: arab-L: rmn: galur = 78: 9: 4: 9 (www.megazyme.com). Assumed to consist of 100 sugars per macromo... <Preview truncated at 128 characters> [extracellular space] <=> Pectic galactan (potato), gal: arab-L: rmn: galur = 78: 9: 4: 9 (www.megazyme.com). Assumed to consist of 100 sugars per macromo... <Preview truncated at 128 characters> [periplasm]

13. Pectic galactan (potato) degradation, extracellular, periplasmatic (PECTICGALASEepp)
   99 H2O + Pectic galactan (potato), gal: arab-L: rmn: galur = 78: 9: 4: 9 (www.megazyme.com). Assumed to consist of 100 sugars per macromo... <Preview truncated at 128 characters> => 2 Acetate + 9 L-arabinose + 78 D-Galactose + 9 D-Galacturonate + 2 methanol + 4 L-Rhamnose  (periplasm)

14. a-galactosidase (stachyose) (STYSGH), EC 3.2.1.22
   H2O + Stachyose <=> D-Galactose + Raffinose  (cytosol)
   Genes: HMPREF1073_RS00445 or WP_034523109.1 or WP_005835417.1 or HMPREF1073_RS19670 or HMPREF1073_RS09635
   MetaNetX MNXR35877

15. Raffinose galactohydrolase (RAFGH), EC 3.2.1.22
   H2O + Raffinose => D-Galactose + Sucrose  (cytosol)
   Genes: WP_005835417.1 or WP_034523109.1 or HMPREF1073_RS19670 or HMPREF1073_RS09635 or HMPREF1073_RS00445
   MetaNetX MNXR32322

16. sucrose hydrolyzing enzyme (SUCR), EC 3.2.1.26
   H2O + Sucrose => D-Fructose + D-glucose  (cytosol)
   Genes: (HMPREF1073_RS15985 or HMPREF1073_RS16060 or WP_005833953.1 or QWU49_RS05020 [WP_005824833.1]) or (HMPREF1073_RS12535 or QWU49_RS09855 [WP_005826218.1] or HMPREF1073_RS13755 or WP_005834631.1)
   MetaNetX MNXR93687

17. raffinose hydrolyzing enzyme (RAFH), EC 3.2.1.26
   H2O + Raffinose => D-Fructose + Melibiose  (cytosol)
   Genes: HMPREF1073_RS12415 or HMPREF1073_RS12405 or HMPREF1073_RS12420
   MetaNetX MNXR84097

18. a-galactosidase (melibiose) (GALS3), EC 3.2.1.22
   H2O + Melibiose => D-Galactose + D-glucose  (cytosol)
   Genes: WP_034523109.1 or WP_005835417.1 or HMPREF1073_RS09635 or HMPREF1073_RS19670 or HMPREF1073_RS00445
   MetaNetX MNXR93706

Genes: HMPREF1073_RS06185, QWU49_RS02265, HMPREF1073_RS13090, WP_034523109.1, WP_005835417.1, HMPREF1073_RS09635, HMPREF1073_RS19670, HMPREF1073_RS00445, HMPREF1073_RS12415, HMPREF1073_RS12405, HMPREF1073_RS12420, HMPREF1073_RS15985, HMPREF1073_RS16060, WP_005833953.1, QWU49_RS05020, HMPREF1073_RS12535, QWU49_RS09855, HMPREF1073_RS13755, WP_005834631.1